sucrose degradation III (sucrose invertase) in an organism or community that the file does not name
Subsystem of Generated by homology with MetaCyc database (JunGeng/Microbiota-D3), a genome-scale metabolic model of an organism or community that the file does not name. It holds 3 reactions and 5 genes.

1. glucokinase;alpha-D-glucopyranose 6-kinase;ATP:D-glucose 6-phosphotransferase;hexokinase, EC 2.7.1.1, 2.7.1.2
   ATP + D-Glucose => ADP + D-glucose-6-phosphate + H+  (system)
   Genes: WP_011375335.1 or WP_016265395.1 or WP_076632452.1

2. phosphohexose isomerase;phosphoglucose isomerase;glucose-6-phosphate isomerase;Glucose-6-phosphate isomerase;glucose 6-phosphate isomerase, EC 5.3.1.9
   D-glucose-6-phosphate <=> beta-D-fructofuranose 6-phosphate  (system)
   Genes: WP_056948732.1

3. fructokinase;ATP:D-fructose 6-phosphotransferase;manno(fructo)kinase, EC 2.7.1.4
   ATP + beta-D-fructofuranose => ADP + beta-D-fructofuranose 6-phosphate + H+  (system)
   Genes: WP_082267699.1